Glycerophospholipid metabolism in Toxoplasma gondii ME49
Subsystem of Model Exported from COBRA Toolbox (BioSystemsUM/merlinv4_paper), a genome-scale metabolic model of Toxoplasma gondii ME49. It holds 57 reactions and 106 genes.

1. CDPglycerol phosphoglycerohydrolase (R00855)
   H2O + CDP-glycerol → CMP + sn-Glycerol 3-phosphate  (unknownCompartment1)
   Genes: TGME49_222840 or TGME49_228160 or TGME49_297650 or TGME49_226072
   Note: Included by getKEGGModelForOrganism (using HMMs)

2. sn-Glycerol-3-phosphate:NAD+ 2-oxidoreductase (R00842)
   NAD+ + sn-Glycerol 3-phosphate ⇌ NADH + H+ + Glycerone phosphate  (unknownCompartment1)
   Genes: TGME49_307570 or TGME49_210260
   Note: Included by getKEGGModelForOrganism (using HMMs)

3. sn-Glycerol-3-phosphate:NADP+ 2-oxidoreductase (R00844)
   NADP+ + sn-Glycerol 3-phosphate ⇌ NADPH + H+ + Glycerone phosphate  (unknownCompartment1)
   Genes: TGME49_307570 or TGME49_210260
   Note: Included by getKEGGModelForOrganism (using HMMs)

4. sn-Glycerol-3-phosphate:(acceptor) 2-oxidoreductase (R00848)
   FAD + sn-Glycerol 3-phosphate ⇌ Glycerone phosphate + FADH2  (unknownCompartment1)
   Genes: TGME49_263730
   Note: Included by getKEGGModelForOrganism (using HMMs)

5. Acyl-CoA:glycerone-phosphate O-acyltransferase (R01013)
   Acyl-CoA + Glycerone phosphate → CoA + Acylglycerone phosphate  (unknownCompartment1)
   Genes: TGME49_203570
   Note: Included by getKEGGModelForOrganism (using HMMs)

6. rxn06233 (R02756)
   NADP+ + 1-Acyl-sn-glycerol 3-phosphate ⇌ NADPH + H+ + Acylglycerone phosphate  (unknownCompartment1)
   Genes: TGME49_294820 or TGME49_253960 or TGME49_217740 or TGME49_271888 or TGME49_269120 or HAD2SCP2 [TGME49_234570] or TGME49_290890 or TGME49_304470 or TGME49_313050 or TGME49_269400 or TGME49_226300 or TGME49_309265 or TGME49_260460 or TGME49_306450
   Note: Included by getKEGGModelForOrganism (using HMMs)

7. acyl-CoA:sn-glycerol-3-phosphate 1-O-acyltransferase (R00851)
   Acyl-CoA + sn-Glycerol 3-phosphate ⇌ CoA + 1-Acyl-sn-glycerol 3-phosphate  (unknownCompartment1)
   Genes: TGME49_203570 or TGME49_270910 or TGME49_223910 or TGME49_256980
   Note: Included by getKEGGModelForOrganism (using HMMs)

8. acyl-CoA:1-acyl-sn-glycerol-3-phosphate 2-O-acyltransferase (R02241)
   CoA + Phosphatidate ⇌ Acyl-CoA + 1-Acyl-sn-glycerol 3-phosphate  (unknownCompartment1)
   Genes: ACAT1A [TGME49_263710] or TGME49_240860 or TGME49_297640 or TGME49_223910 or TGME49_212130 or TGME49_213910 or TGME49_252340
   Note: Included by getKEGGModelForOrganism (using HMMs)

9. Acyl-CoA:1-acyl-sn-glycero-3-phosphocholine O-acyltransferase (R01318)
   Acyl-CoA + 1-Acyl-sn-glycero-3-phosphocholine → CoA + Phosphatidylcholine  (unknownCompartment1)
   Genes: ACAT1A [TGME49_263710] or TGME49_223910 or CDPK2 [TGME49_225490] or TGME49_247230 or TGME49_249240 or TGME49_213800 or TGME49_252340
   Note: Included by getKEGGModelForOrganism (using HMMs)

10. phosphatidylcholine phosphatidohydrolase (R01310)
   H2O + Phosphatidylcholine ⇌ Choline + Phosphatidate  (unknownCompartment1)
   Genes: TGME49_309940
   Note: Included by getKEGGModelForOrganism (using HMMs)

11. ATP:choline phosphotransferase (R01021)
   ATP + Choline ⇌ ADP + Choline phosphate  (unknownCompartment1)
   Genes: TGME49_265000 or TGME49_320630 or TGME49_306540
   Note: Included by getKEGGModelForOrganism (using HMMs)

12. CTP:choline-phosphate cytidylyltransferase (R01890)
   CTP + Choline phosphate ⇌ Diphosphate + CDP-choline  (unknownCompartment1)
   Genes: TGME49_310280 or TGME49_216930
   Note: Included by getKEGGModelForOrganism (using HMMs)

13. CDP-choline:1,2-diacyl-sn-glycerol cholinephosphotransferase (R01321)
   CDP-choline + 1,2-Diacyl-sn-glycerol ⇌ CMP + Phosphatidylcholine  (unknownCompartment1)
   Genes: TGME49_257510 or TGME49_261760
   Note: Included by getKEGGModelForOrganism (using HMMs)

14. phosphatidylcholine 2-acylhydrolase (R01315)
   H2O + Phosphatidylcholine → Fatty acid + 1-Acyl-sn-glycero-3-phosphocholine  (unknownCompartment1)
   Genes: TGME49_229380 or TGME49_249870 or TGME49_219210 or TGME49_216680 or TGME49_255510 or TGME49_305580 or TGME49_234510 or TGME49_261230 or TGME49_214500 or TGME49_263580 or TGME49_236595 or TGME49_261590 or TGME49_216140 or TGME49_216050 or TGME49_254660 or TGME49_203180 or TGME49_292170 or TGME49_202830 or TGME49_212130 or TGME49_295472 or TGME49_231370 or RON9 [TGME49_308810]
   Note: Included by getKEGGModelForOrganism (using HMMs)

15. 1-Acyl-sn-glycero-3-phosphocholine acylhydrolase (R02746)
   H2O + 1-Acyl-sn-glycero-3-phosphocholine → Fatty acid + sn-Glycero-3-phosphocholine  (unknownCompartment1)
   Genes: TGME49_272420 or TGME49_228290 or PKG [TGME49_311360] or TGME49_242070 or TGME49_219070 or TGME49_311300 or TGME49_204440
   Note: Included by getKEGGModelForOrganism (using HMMs)

16. sn-Glycero-3-phosphocholine glycerophosphohydrolase (R01030)
   H2O + sn-Glycero-3-phosphocholine → sn-Glycerol 3-phosphate + Choline  (unknownCompartment1)
   Genes: TGME49_297720 or TGME49_314910 or TGME49_290960 or TGME49_310620 or TGME49_256090 or TGME49_263270 or TGME49_248550 or TGME49_298630 or TGME49_313870
   Note: Included by getKEGGModelForOrganism (using HMMs)

17. CDP-diacylglycerol:sn-glycerol-3-phosphate 3-phosphatidyltransferase (R01801)
   sn-Glycerol 3-phosphate + CDP-diacylglycerol ⇌ CMP + Phosphatidylglycerophosphate  (unknownCompartment1)
   Genes: TGME49_246530
   Note: Included by getKEGGModelForOrganism (using HMMs)

18. Phosphatidylglycerophosphate phosphohydrolase (R02029)
   H2O + Phosphatidylglycerophosphate ⇌ Orthophosphate + Phosphatidylglycerol  (unknownCompartment1)
   Genes: TGME49_209870 or TGME49_289980
   Note: Included by getKEGGModelForOrganism (using HMMs)

19. Phosphatidylglycerol cholinephosphohydrolase (R02027)
   H2O + Phosphatidylglycerol → sn-Glycerol 3-phosphate + 1,2-Diacyl-sn-glycerol  (unknownCompartment1)
   Genes: TGME49_256090 or TGME49_263270
   Note: Included by getKEGGModelForOrganism (using HMMs)

20. CDPethanolamine:1,2-diacylglycerol ethanolaminephosphotransferase (R02057)
   CDP-ethanolamine + 1,2-Diacyl-sn-glycerol ⇌ CMP + Phosphatidylethanolamine  (unknownCompartment1)
   Genes: TGME49_257510 or TGME49_261760
   Note: Included by getKEGGModelForOrganism (using HMMs)

21. phosphatidylethanolamine phosphatidohydrolase (R02051)
   H2O + Phosphatidylethanolamine ⇌ Ethanolamine + Phosphatidate  (unknownCompartment1)
   Genes: TGME49_309940
   Note: Included by getKEGGModelForOrganism (using HMMs)

22. ATP:ethanolamine O-phosphotransferase (R01468)
   ATP + Ethanolamine ⇌ ADP + Ethanolamine phosphate  (unknownCompartment1)
   Genes: TGME49_265000 or TGME49_320630 or TGME49_306540
   Note: Included by getKEGGModelForOrganism (using HMMs)

23. ethanolamine-phosphate phosphate-lyase (deaminating; acetaldehyde-forming) (R00748)
   H2O + Ethanolamine phosphate ⇌ Orthophosphate + Ammonia + Acetaldehyde  (unknownCompartment1)
   Genes: TGME49_269110
   Note: Included by getKEGGModelForOrganism (using HMMs)

24. S-Adenosyl-L-methionine:ethanolamine-phosphate N-methyltransferase (R02037)
   S-Adenosyl-L-methionine + Ethanolamine phosphate → S-Adenosyl-L-homocysteine + N-Methylethanolamine phosphate  (unknownCompartment1)
   Genes: TGME49_293830
   Note: Included by getKEGGModelForOrganism (using HMMs)

25. S-Adenosyl-L-methionine:methylethanolamine phosphate N-methyltransferase (R06868)
   S-Adenosyl-L-methionine + N-Methylethanolamine phosphate → S-Adenosyl-L-homocysteine + Phosphodimethylethanolamine  (unknownCompartment1)
   Genes: TGME49_293830
   Note: Included by getKEGGModelForOrganism (using HMMs)

26. S-Adenosyl-L-methionine:phosphodimethylethanolamine N-methyltransferase (R06869)
   S-Adenosyl-L-methionine + Phosphodimethylethanolamine → S-Adenosyl-L-homocysteine + Choline phosphate  (unknownCompartment1)
   Genes: TGME49_293830
   Note: Included by getKEGGModelForOrganism (using HMMs)

27. CTP:ethanolamine-phosphate cytidylyltransferase (R02038)
   CTP + Ethanolamine phosphate ⇌ Diphosphate + CDP-ethanolamine  (unknownCompartment1)
   Genes: TGME49_310280 or TGME49_216930
   Note: Included by getKEGGModelForOrganism (using HMMs)

28. L-1-phosphatidylethanolamine:L-serine phosphatidyltransferase (R07376)
   L-Serine + Phosphatidylethanolamine ⇌ Ethanolamine + Phosphatidylserine  (unknownCompartment1)
   Genes: TGME49_261480 or TGME49_273540
   Note: Included by getKEGGModelForOrganism (using HMMs)

29. CDP-diacylglycerol:L-serine 3-phosphatidyltransferase (R01800)
   L-Serine + CDP-diacylglycerol ⇌ CMP + Phosphatidylserine  (unknownCompartment1)
   Genes: TGME49_257510 or TGME49_261760 or TGME49_254540 or TGME49_246530
   Note: Included by getKEGGModelForOrganism (using HMMs)

30. Phsophatidyl-L-serine carboxy-lyase (R02055)
   Phosphatidylserine ⇌ CO2 + Phosphatidylethanolamine  (unknownCompartment1)
   Genes: TGME49_225550 or TGME49_269920
   Note: Included by getKEGGModelForOrganism (using HMMs)

31. phosphatidylethanolamine 2-acylhydrolase (R02053)
   H2O + Phosphatidylethanolamine → Fatty acid + 1-Acyl-sn-glycero-3-phosphoethanolamine  (unknownCompartment1)
   Genes: TGME49_229380 or TGME49_249870 or TGME49_219210 or TGME49_216680 or TGME49_255510 or TGME49_305580 or TGME49_234510 or TGME49_261230 or TGME49_214500 or TGME49_263580 or TGME49_236595 or TGME49_261590 or TGME49_216140 or TGME49_216050 or TGME49_254660 or TGME49_203180 or TGME49_292170 or TGME49_202830 or TGME49_212130 or TGME49_295472 or TGME49_231370 or RON9 [TGME49_308810]
   Note: Included by getKEGGModelForOrganism (using HMMs)

32. 1-Acyl-sn-glycero-3-phosphoethanolamine aldehydohydrolase (R03416)
   H2O + 1-Acyl-sn-glycero-3-phosphoethanolamine → Fatty acid + sn-Glycero-3-phosphoethanolamine  (unknownCompartment1)
   Genes: TGME49_228290 or PKG [TGME49_311360] or TGME49_242070 or TGME49_219070 or TGME49_311300 or TGME49_204440
   Note: Included by getKEGGModelForOrganism (using HMMs)

33. sn-Glycero-3-phosphoethanolamine glycerophosphohydrolase (R01470)
   H2O + sn-Glycero-3-phosphoethanolamine → sn-Glycerol 3-phosphate + Ethanolamine  (unknownCompartment1)
   Genes: TGME49_297720 or TGME49_314910 or TGME49_290960 or TGME49_310620 or TGME49_256090 or TGME49_263270 or TGME49_248550 or TGME49_298630 or TGME49_313870
   Note: Included by getKEGGModelForOrganism (using HMMs)

34. Acyl-CoA:1-acyl-sn-glycero-3-phosphoethanolamine O-acyltransferase (R04480)
   Acyl-CoA + 1-Acyl-sn-glycero-3-phosphoethanolamine → CoA + Phosphatidylethanolamine  (unknownCompartment1)
   Genes: ACAT1A [TGME49_263710] or TGME49_223910 or TGME49_249240 or TGME49_213800 or TGME49_252340
   Note: Included by getKEGGModelForOrganism (using HMMs)

35. phosphatidylethanolamine 1-acylhydrolase (R02054)
   H2O + Phosphatidylethanolamine → Fatty acid + 2-Acyl-sn-glycero-3-phosphoethanolamine  (unknownCompartment1)
   Genes: TGME49_272420 or TGME49_229380 or TGME49_315580 or TGME49_269300 or TGME49_277950
   Note: Included by getKEGGModelForOrganism (using HMMs)

36. L-2-Lysophosphatidylethanolamine aldehydohydrolase (R03417)
   H2O + 2-Acyl-sn-glycero-3-phosphoethanolamine → Fatty acid + sn-Glycero-3-phosphoethanolamine  (unknownCompartment1)
   Genes: TGME49_228290 or PKG [TGME49_311360] or TGME49_242070 or TGME49_219070 or TGME49_311300 or TGME49_204440
   Note: Included by getKEGGModelForOrganism (using HMMs)

37. 3-sn-phosphatidyl-L-serine sn-1 acylhydrolase (R04034)
   H2O + Phosphatidylserine → Fatty acid + 2-Acyl-sn-glycero-3-phosphoserine  (unknownCompartment1)
   Genes: TGME49_272420 or TGME49_229380 or TGME49_315580 or TGME49_269300 or TGME49_277950
   Note: Included by getKEGGModelForOrganism (using HMMs)

38. rxn07255 (R07377)
   L-Serine + Phosphatidylcholine ⇌ Choline + Phosphatidylserine  (unknownCompartment1)
   Genes: TGME49_261480 or TGME49_273540
   Note: Included by getKEGGModelForOrganism (using HMMs)

39. Acetyl-CoA:choline O-acetyltransferase (R01023)
   Acetyl-CoA + Choline → CoA + Acetylcholine  (unknownCompartment1)
   Genes: TGME49_314260
   Note: Included by getKEGGModelForOrganism (using HMMs)

40. Acetylcholine aectylhydrolase (R01026)
   H2O + Acetylcholine → Acetate + Choline  (unknownCompartment1)
   Genes: TGME49_238200
   Note: Included by getKEGGModelForOrganism (using HMMs)

41. CTP:phosphatidate cytidyltransferase (R01799)
   CTP + Phosphatidate ⇌ Diphosphate + CDP-diacylglycerol  (unknownCompartment1)
   Genes: TGME49_281980
   Note: Included by getKEGGModelForOrganism (using HMMs)

42. CDP-diacylglycerol:myo-inositol 3-phosphatidyltransferase (R01802)
   myo-Inositol + CDP-diacylglycerol ⇌ CMP + 1-Phosphatidyl-D-myo-inositol  (unknownCompartment1)
   Genes: TGME49_207710
   Note: Included by getKEGGModelForOrganism (using HMMs)

43. CDP-diacylglycerol:phosphatidylglycerol 3-phosphatidyltransferase (R02030)
   CDP-diacylglycerol + Phosphatidylglycerol ⇌ CMP + Cardiolipin  (unknownCompartment1)
   Genes: TGME49_207710 or TGME49_254540
   Note: Included by getKEGGModelForOrganism (using HMMs)

44. cardiolipin synthase (R07390)
   2 Phosphatidylglycerol ⇌ Glycerol + Cardiolipin  (unknownCompartment1)
   Genes: TGME49_309940
   Note: Included by getKEGGModelForOrganism (using HMMs)

45. cardiolipin acylhydrolase (R09038)
   H2O + Cardiolipin → Fatty acid + Monolysocardiolipin  (unknownCompartment1)
   Genes: TGME49_204560 or TGME49_261940 or TGME49_254690 or TGME49_309860
   Note: Included by getKEGGModelForOrganism (using HMMs)

46. R09037
   Acyl-CoA + Monolysocardiolipin → CoA + Cardiolipin  (unknownCompartment1)
   Genes: TGME49_240860 or TGME49_297640 or TGME49_223910
   Note: Included by getKEGGModelForOrganism (using HMMs)

47. 1,2-diacyl-sn-glycerol 3-phosphate phosphohydrolase (R02239)
   H2O + Phosphatidate ⇌ Orthophosphate + 1,2-Diacyl-sn-glycerol  (unknownCompartment1)
   Genes: TGME49_247360 or TGME49_230690
   Note: Included by getKEGGModelForOrganism (using HMMs)

48. ATP:1,2-diacylglycerol 3-phosphotransferase (R02240)
   ATP + 1,2-Diacyl-sn-glycerol ⇌ ADP + Phosphatidate  (unknownCompartment1)
   Genes: TGME49_239250 or TGME49_202460
   Note: Included by getKEGGModelForOrganism (using HMMs)

49. CTP:1,2-diacyl-sn-glycerol 3-phosphotransferase (R09944)
   CTP + 1,2-Diacyl-sn-glycerol ⇌ CDP + Phosphatidate  (unknownCompartment1)
   Genes: TGME49_281980
   Note: Included by getKEGGModelForOrganism (using HMMs)

50. S-adenosyl-L-methionine:1,2-diacyl-sn-glycerol 3-amino-3-carboxypropyltransferase (R09072)
   S-Adenosyl-L-methionine + 1,2-Diacyl-sn-glycerol → 5'-Methylthioadenosine + Diacylglycerylhomoserine  (unknownCompartment1)
   Genes: TGME49_294830
   Note: Included by getKEGGModelForOrganism (using HMMs)

51. S-adenosylmethionine:diacylglycerylhomoserine N-methyltransferase (diacylglyceryl-N,N,N-trimethylhomoserine-forming) (R09073)
   3 S-Adenosyl-L-methionine + Diacylglycerylhomoserine → 3 S-Adenosyl-L-homocysteine + Diacylglyceryl-N,N,N-trimethylhomoserine  (unknownCompartment1)
   Genes: TGME49_294830
   Note: Included by getKEGGModelForOrganism (using HMMs)

52. phosphatidylcholine 1-acylhydrolase (R01316)
   H2O + Phosphatidylcholine → Fatty acid + 2-Acyl-sn-glycero-3-phosphocholine  (unknownCompartment1)
   Genes: TGME49_272420 or TGME49_229380 or TGME49_315580 or TGME49_269300 or TGME49_277950
   Note: Included by getKEGGModelForOrganism (using HMMs)

53. 2-Acyl-sn-glycero-3-phosphocholine acylhydrolase (R02747)
   H2O + 2-Acyl-sn-glycero-3-phosphocholine → Fatty acid + sn-Glycero-3-phosphocholine  (unknownCompartment1)
   Genes: TGME49_228290 or PKG [TGME49_311360] or TGME49_242070 or TGME49_219070 or TGME49_311300 or TGME49_204440
   Note: Included by getKEGGModelForOrganism (using HMMs)

54. Phosphatidylcholine:sterol O-acyltransferase (R02114)
   Phosphatidylcholine + Sterol → Steryl ester + 1-Acyl-sn-glycero-3-phosphocholine  (unknownCompartment1)
   Genes: TGME49_272420
   Note: Included by getKEGGModelForOrganism (using HMMs). General reaction

55. acyl-CoA:1-acyl-sn-glycero-3-phosphoinositol O-acyltransferase (R09034)
   Acyl-CoA + 1-Acylglycerophosphoinositol → CoA + 1-Phosphatidyl-D-myo-inositol  (unknownCompartment1)
   Genes: ACAT1A [TGME49_263710] or TGME49_240860 or TGME49_297640 or TGME49_223910 or TGME49_252340
   Note: Included by getKEGGModelForOrganism (using HMMs)

56. acyl-CoA:1-acyl-sn-glycero-3-phosphoserine O-acyltransferase (R09035)
   Acyl-CoA + 1-Acyl-sn-glycero-3-phosphoserine → CoA + Phosphatidylserine  (unknownCompartment1)
   Genes: ACAT1A [TGME49_263710] or TGME49_223910 or TGME49_249240 or TGME49_213800 or TGME49_252340
   Note: Included by getKEGGModelForOrganism (using HMMs)

57. acyl-CoA:1-acyl-sn-glycero-3-phosphoglycerol O-acyltransferase (R09036)
   Acyl-CoA + 1-Acyl-sn-glycero-3-phosphoglycerol → CoA + Phosphatidylglycerol  (unknownCompartment1)
   Genes: ACAT1A [TGME49_263710] or TGME49_240860 or TGME49_297640 or TGME49_223910 or CDPK2 [TGME49_225490] or TGME49_247230 or TGME49_249240 or TGME49_213800 or TGME49_252340
   Note: Included by getKEGGModelForOrganism (using HMMs)